One subsystem of AGORA2 Streptococcus mutans ST6, a genome-scale metabolic model of Streptococcus mutans ST6, version 2.01: 10 reactions and 10 genes.

1. 2 dehydropantoate formaldehyde lyase 3 methyl 2 oxobutanoate forming
   2-Dehydropantoate <-> 3-methyl-2-oxobutanoate + formaldehyde  (cytosol)
   Genes: SMU85_RS03670

2. acyl-carrier protein synthase, EC 2.7.8.7
   apoprotein + Coenzyme A -> acyl carrier protein + proton + adenosine 3,5-bismonophosphate(4-)  (cytosol)
   Genes: SMU85_RS03520

3. 2 dehydropantoate 2 reductase, EC 1.1.1.169
   2-Dehydropantoate + proton + Nicotinamide adenine dinucleotide phosphate - reduced <-> Nicotinamide adenine dinucleotide phosphate + (R)-Pantoate  (cytosol)
   Genes: SMU85_RS05385 or ilvC [WP_002262760.1]

4. Pantothenate Kinase, EC 2.7.1.33
   ATP + (R)-Pantothenate -> D-4-Phosphopantothenate + ADP + proton  (cytosol)
   Genes: 857117.3.399_7.peg

5. Phosphopantothenate-Cysteine Ligase, EC 6.3.2.-, 6.3.2.5
   D-4-Phosphopantothenate + ATP + L-cysteine -> N-((R)-4-Phosphopantothenoyl)-L-cysteine + AMP + proton + Diphosphate  (cytosol)
   Genes: SMU85_RS02170

6. Phosphopantothenoylcysteine Decarboxylase, EC 4.1.1.36
   N-((R)-4-Phosphopantothenoyl)-L-cysteine + proton -> Carbon dioxide + Pantetheine 4-phosphate  (cytosol)
   Genes: 857117.3.1468.peg

7. Phosphopantetheine Adenylyltransferase (Ec 2.7.7.3)
   ATP + proton + Pantetheine 4-phosphate -> Dephospho-CoA + Diphosphate  (cytosol)
   Genes: 857117.3.127_15.peg

8. Dephospho Coenzyme A Kinase, EC 2.7.1.24
   ATP + Dephospho-CoA -> ADP + Coenzyme A + proton  (cytosol)
   Genes: 857117.3.69_12.peg

9. ATP:Pantothenate 4-Phosphotransferase, EC 2.7.1.33
   ATP + pantetheine <-> ADP + proton + Pantetheine 4-phosphate  (cytosol)
   Genes: 857117.3.399_7.peg

10. (R)-4-Phosphopantothenate:L-Cysteine Ligase Ec:6.3.2.5
   D-4-Phosphopantothenate + CTP + L-cysteine -> N-((R)-4-Phosphopantothenoyl)-L-cysteine + CMP + proton + Diphosphate  (cytosol)
   Genes: 857117.3.1467.peg

Genes: SMU85_RS03670, SMU85_RS03520, 857117.3.69_12.peg, SMU85_RS05385, ilvC, 857117.3.399_7.peg, 857117.3.1468.peg, SMU85_RS02170, 857117.3.127_15.peg, 857117.3.1467.peg

Subsystem: CoA synthesis